ecModel (SysBioChalmers/EnzymeConstrained_humanModels): Fatty acid activation (cytosolic) (part 4 of 4)
Organism: Homo sapiens
720 reactions and 7 genes.

reaction | equation | compartment | EC | gene rule | PMID
HMR_0381_REVNo4: (reversible) (No4) | 0.00023148 prot_P33121 [extracellular] + pmet_HMR_0381_REV [cytosol] -> (11Z,14Z,17Z)-eicosatrienoic acid [cytosol] + ATP [cytosol] + CoA [cytosol] | several | - | ACSL1 | -
HMR_0381_REVNo5: (reversible) (No5) | 0.00023148 prot_Q9ULC5 [extracellular] + pmet_HMR_0381_REV [cytosol] -> (11Z,14Z,17Z)-eicosatrienoic acid [cytosol] + ATP [cytosol] + CoA [cytosol] | several | - | ACSL5 | -
HMR_0381No2: (No2) | 0.0095785 prot_O95573 [extracellular] + pmet_HMR_0381 [cytosol] -> (11Z,14Z,17Z)-eicosatrienoyl-CoA [cytosol] + AMP [cytosol] + PPi [cytosol] | several | - | ACSL3 | -
HMR_0381No3: (No3) | 0.0095785 prot_O14975 [extracellular] + pmet_HMR_0381 [cytosol] -> (11Z,14Z,17Z)-eicosatrienoyl-CoA [cytosol] + AMP [cytosol] + PPi [cytosol] | several | - | SLC27A2 | -
HMR_0381No4: (No4) | 0.0095785 prot_P33121 [extracellular] + pmet_HMR_0381 [cytosol] -> (11Z,14Z,17Z)-eicosatrienoyl-CoA [cytosol] + AMP [cytosol] + PPi [cytosol] | several | - | ACSL1 | -
HMR_0381No5: (No5) | 0.0095785 prot_Q9ULC5 [extracellular] + pmet_HMR_0381 [cytosol] -> (11Z,14Z,17Z)-eicosatrienoyl-CoA [cytosol] + AMP [cytosol] + PPi [cytosol] | several | - | ACSL5 | -
arm_HMR_0385: (arm) | 13,16,19-docosatrienoic acid + ATP + CoA -> pmet_HMR_0385 | cytosol | - | ACSL4 or ACSL3 or SLC27A2 or ACSL1 or ACSL5 | -
HMR_0385No1: (No1) | 0.0095785 prot_O60488 [extracellular] + pmet_HMR_0385 [cytosol] -> 13,16,19-docosatrienoyl-CoA [cytosol] + AMP [cytosol] + PPi [cytosol] | several | - | ACSL4 | -
arm_HMR_0385_REV: (reversible) (arm) | 13,16,19-docosatrienoyl-CoA + AMP + PPi -> pmet_HMR_0385_REV | cytosol | - | ACSL4 or ACSL3 or SLC27A2 or ACSL1 or ACSL5 | -
HMR_0385_REVNo1: (reversible) (No1) | 0.00023148 prot_O60488 [extracellular] + pmet_HMR_0385_REV [cytosol] -> 13,16,19-docosatrienoic acid [cytosol] + ATP [cytosol] + CoA [cytosol] | several | - | ACSL4 | -
HMR_0385_REVNo2: (reversible) (No2) | 0.00023148 prot_O95573 [extracellular] + pmet_HMR_0385_REV [cytosol] -> 13,16,19-docosatrienoic acid [cytosol] + ATP [cytosol] + CoA [cytosol] | several | - | ACSL3 | -
HMR_0385_REVNo3: (reversible) (No3) | 0.00023148 prot_O14975 [extracellular] + pmet_HMR_0385_REV [cytosol] -> 13,16,19-docosatrienoic acid [cytosol] + ATP [cytosol] + CoA [cytosol] | several | - | SLC27A2 | -
HMR_0385_REVNo4: (reversible) (No4) | 0.00023148 prot_P33121 [extracellular] + pmet_HMR_0385_REV [cytosol] -> 13,16,19-docosatrienoic acid [cytosol] + ATP [cytosol] + CoA [cytosol] | several | - | ACSL1 | -
HMR_0385_REVNo5: (reversible) (No5) | 0.00023148 prot_Q9ULC5 [extracellular] + pmet_HMR_0385_REV [cytosol] -> 13,16,19-docosatrienoic acid [cytosol] + ATP [cytosol] + CoA [cytosol] | several | - | ACSL5 | -
HMR_0385No2: (No2) | 0.0095785 prot_O95573 [extracellular] + pmet_HMR_0385 [cytosol] -> 13,16,19-docosatrienoyl-CoA [cytosol] + AMP [cytosol] + PPi [cytosol] | several | - | ACSL3 | -
HMR_0385No3: (No3) | 0.0095785 prot_O14975 [extracellular] + pmet_HMR_0385 [cytosol] -> 13,16,19-docosatrienoyl-CoA [cytosol] + AMP [cytosol] + PPi [cytosol] | several | - | SLC27A2 | -
HMR_0385No4: (No4) | 0.0095785 prot_P33121 [extracellular] + pmet_HMR_0385 [cytosol] -> 13,16,19-docosatrienoyl-CoA [cytosol] + AMP [cytosol] + PPi [cytosol] | several | - | ACSL1 | -
HMR_0385No5: (No5) | 0.0095785 prot_Q9ULC5 [extracellular] + pmet_HMR_0385 [cytosol] -> 13,16,19-docosatrienoyl-CoA [cytosol] + AMP [cytosol] + PPi [cytosol] | several | - | ACSL5 | -
arm_HMR_0389: (arm) | 10,13,16,19-docosatetraenoic acid + ATP + CoA -> pmet_HMR_0389 | cytosol | - | ACSL4 or ACSL3 or SLC27A2 or ACSL1 or ACSL5 | -
HMR_0389No1: (No1) | 0.0095785 prot_O60488 [extracellular] + pmet_HMR_0389 [cytosol] -> 10,13,16,19-docosatetraenoyl-CoA [cytosol] + AMP [cytosol] + PPi [cytosol] | several | - | ACSL4 | -
arm_HMR_0389_REV: (reversible) (arm) | 10,13,16,19-docosatetraenoyl-CoA + AMP + PPi -> pmet_HMR_0389_REV | cytosol | - | ACSL4 or ACSL3 or SLC27A2 or ACSL1 or ACSL5 | -
HMR_0389_REVNo1: (reversible) (No1) | 0.00023148 prot_O60488 [extracellular] + pmet_HMR_0389_REV [cytosol] -> 10,13,16,19-docosatetraenoic acid [cytosol] + ATP [cytosol] + CoA [cytosol] | several | - | ACSL4 | -
HMR_0389_REVNo2: (reversible) (No2) | 0.00023148 prot_O95573 [extracellular] + pmet_HMR_0389_REV [cytosol] -> 10,13,16,19-docosatetraenoic acid [cytosol] + ATP [cytosol] + CoA [cytosol] | several | - | ACSL3 | -
HMR_0389_REVNo3: (reversible) (No3) | 0.00023148 prot_O14975 [extracellular] + pmet_HMR_0389_REV [cytosol] -> 10,13,16,19-docosatetraenoic acid [cytosol] + ATP [cytosol] + CoA [cytosol] | several | - | SLC27A2 | -
HMR_0389_REVNo4: (reversible) (No4) | 0.00023148 prot_P33121 [extracellular] + pmet_HMR_0389_REV [cytosol] -> 10,13,16,19-docosatetraenoic acid [cytosol] + ATP [cytosol] + CoA [cytosol] | several | - | ACSL1 | -
HMR_0389_REVNo5: (reversible) (No5) | 0.00023148 prot_Q9ULC5 [extracellular] + pmet_HMR_0389_REV [cytosol] -> 10,13,16,19-docosatetraenoic acid [cytosol] + ATP [cytosol] + CoA [cytosol] | several | - | ACSL5 | -
HMR_0389No2: (No2) | 0.0095785 prot_O95573 [extracellular] + pmet_HMR_0389 [cytosol] -> 10,13,16,19-docosatetraenoyl-CoA [cytosol] + AMP [cytosol] + PPi [cytosol] | several | - | ACSL3 | -
HMR_0389No3: (No3) | 0.0095785 prot_O14975 [extracellular] + pmet_HMR_0389 [cytosol] -> 10,13,16,19-docosatetraenoyl-CoA [cytosol] + AMP [cytosol] + PPi [cytosol] | several | - | SLC27A2 | -
HMR_0389No4: (No4) | 0.0095785 prot_P33121 [extracellular] + pmet_HMR_0389 [cytosol] -> 10,13,16,19-docosatetraenoyl-CoA [cytosol] + AMP [cytosol] + PPi [cytosol] | several | - | ACSL1 | -
HMR_0389No5: (No5) | 0.0095785 prot_Q9ULC5 [extracellular] + pmet_HMR_0389 [cytosol] -> 10,13,16,19-docosatetraenoyl-CoA [cytosol] + AMP [cytosol] + PPi [cytosol] | several | - | ACSL5 | -
arm_HMR_0393: (arm) | 12,15,18,21-tetracosatetraenoic acid + ATP + CoA -> pmet_HMR_0393 | cytosol | - | ACSL4 or ACSL3 or SLC27A2 or ACSL1 or ACSL5 | -
HMR_0393No1: (No1) | 0.0095785 prot_O60488 [extracellular] + pmet_HMR_0393 [cytosol] -> 12,15,18,21-tetracosatetraenoyl-CoA [cytosol] + AMP [cytosol] + PPi [cytosol] | several | - | ACSL4 | -
arm_HMR_0393_REV: (reversible) (arm) | 12,15,18,21-tetracosatetraenoyl-CoA + AMP + PPi -> pmet_HMR_0393_REV | cytosol | - | ACSL4 or ACSL3 or SLC27A2 or ACSL1 or ACSL5 | -
HMR_0393_REVNo1: (reversible) (No1) | 0.00023148 prot_O60488 [extracellular] + pmet_HMR_0393_REV [cytosol] -> 12,15,18,21-tetracosatetraenoic acid [cytosol] + ATP [cytosol] + CoA [cytosol] | several | - | ACSL4 | -
HMR_0393_REVNo2: (reversible) (No2) | 0.00023148 prot_O95573 [extracellular] + pmet_HMR_0393_REV [cytosol] -> 12,15,18,21-tetracosatetraenoic acid [cytosol] + ATP [cytosol] + CoA [cytosol] | several | - | ACSL3 | -
HMR_0393_REVNo3: (reversible) (No3) | 0.00023148 prot_O14975 [extracellular] + pmet_HMR_0393_REV [cytosol] -> 12,15,18,21-tetracosatetraenoic acid [cytosol] + ATP [cytosol] + CoA [cytosol] | several | - | SLC27A2 | -
HMR_0393_REVNo4: (reversible) (No4) | 0.00023148 prot_P33121 [extracellular] + pmet_HMR_0393_REV [cytosol] -> 12,15,18,21-tetracosatetraenoic acid [cytosol] + ATP [cytosol] + CoA [cytosol] | several | - | ACSL1 | -
HMR_0393_REVNo5: (reversible) (No5) | 0.00023148 prot_Q9ULC5 [extracellular] + pmet_HMR_0393_REV [cytosol] -> 12,15,18,21-tetracosatetraenoic acid [cytosol] + ATP [cytosol] + CoA [cytosol] | several | - | ACSL5 | -
HMR_0393No2: (No2) | 0.0095785 prot_O95573 [extracellular] + pmet_HMR_0393 [cytosol] -> 12,15,18,21-tetracosatetraenoyl-CoA [cytosol] + AMP [cytosol] + PPi [cytosol] | several | - | ACSL3 | -
HMR_0393No3: (No3) | 0.0095785 prot_O14975 [extracellular] + pmet_HMR_0393 [cytosol] -> 12,15,18,21-tetracosatetraenoyl-CoA [cytosol] + AMP [cytosol] + PPi [cytosol] | several | - | SLC27A2 | -
HMR_0393No4: (No4) | 0.0095785 prot_P33121 [extracellular] + pmet_HMR_0393 [cytosol] -> 12,15,18,21-tetracosatetraenoyl-CoA [cytosol] + AMP [cytosol] + PPi [cytosol] | several | - | ACSL1 | -
HMR_0393No5: (No5) | 0.0095785 prot_Q9ULC5 [extracellular] + pmet_HMR_0393 [cytosol] -> 12,15,18,21-tetracosatetraenoyl-CoA [cytosol] + AMP [cytosol] + PPi [cytosol] | several | - | ACSL5 | -
arm_HMR_0397: (arm) | AMP + linoleoyl-CoA + PPi -> pmet_HMR_0397 | cytosol | - | ACSL4 or ACSL3 or SLC27A2 or ACSL1 or ACSL5 | -
HMR_0397No1: (No1) | 0.00023148 prot_O60488 [extracellular] + pmet_HMR_0397 [cytosol] -> ATP [cytosol] + CoA [cytosol] + linoleate [cytosol] | several | - | ACSL4 | -
arm_HMR_0397_REV: (reversible) (arm) | ATP + CoA + linoleate -> pmet_HMR_0397_REV | cytosol | - | ACSL4 or ACSL3 or SLC27A2 or ACSL1 or ACSL5 | -
HMR_0397_REVNo1: (reversible) (No1) | 0.0095785 prot_O60488 [extracellular] + pmet_HMR_0397_REV [cytosol] -> AMP [cytosol] + linoleoyl-CoA [cytosol] + PPi [cytosol] | several | - | ACSL4 | -
HMR_0397_REVNo2: (reversible) (No2) | 0.0095785 prot_O95573 [extracellular] + pmet_HMR_0397_REV [cytosol] -> AMP [cytosol] + linoleoyl-CoA [cytosol] + PPi [cytosol] | several | - | ACSL3 | -
HMR_0397_REVNo3: (reversible) (No3) | 0.0095785 prot_O14975 [extracellular] + pmet_HMR_0397_REV [cytosol] -> AMP [cytosol] + linoleoyl-CoA [cytosol] + PPi [cytosol] | several | - | SLC27A2 | -
HMR_0397_REVNo4: (reversible) (No4) | 0.0095785 prot_P33121 [extracellular] + pmet_HMR_0397_REV [cytosol] -> AMP [cytosol] + linoleoyl-CoA [cytosol] + PPi [cytosol] | several | - | ACSL1 | -
HMR_0397_REVNo5: (reversible) (No5) | 0.0095785 prot_Q9ULC5 [extracellular] + pmet_HMR_0397_REV [cytosol] -> AMP [cytosol] + linoleoyl-CoA [cytosol] + PPi [cytosol] | several | - | ACSL5 | -
HMR_0397No2: (No2) | 0.00023148 prot_O95573 [extracellular] + pmet_HMR_0397 [cytosol] -> ATP [cytosol] + CoA [cytosol] + linoleate [cytosol] | several | - | ACSL3 | -
HMR_0397No3: (No3) | 0.00023148 prot_O14975 [extracellular] + pmet_HMR_0397 [cytosol] -> ATP [cytosol] + CoA [cytosol] + linoleate [cytosol] | several | - | SLC27A2 | -
HMR_0397No4: (No4) | 0.00023148 prot_P33121 [extracellular] + pmet_HMR_0397 [cytosol] -> ATP [cytosol] + CoA [cytosol] + linoleate [cytosol] | several | - | ACSL1 | -
HMR_0397No5: (No5) | 0.00023148 prot_Q9ULC5 [extracellular] + pmet_HMR_0397 [cytosol] -> ATP [cytosol] + CoA [cytosol] + linoleate [cytosol] | several | - | ACSL5 | -
arm_HMR_0401: (arm) | AMP + gamma-linolenoyl-CoA + PPi -> pmet_HMR_0401 | cytosol | - | ACSL4 or ACSL3 or SLC27A2 or ACSL1 or ACSL5 | -
HMR_0401No1: (No1) | 0.00023148 prot_O60488 [extracellular] + pmet_HMR_0401 [cytosol] -> ATP [cytosol] + CoA [cytosol] + gamma-linolenate [cytosol] | several | - | ACSL4 | -
arm_HMR_0401_REV: (reversible) (arm) | ATP + CoA + gamma-linolenate -> pmet_HMR_0401_REV | cytosol | - | ACSL4 or ACSL3 or SLC27A2 or ACSL1 or ACSL5 | -
HMR_0401_REVNo1: (reversible) (No1) | 0.0095785 prot_O60488 [extracellular] + pmet_HMR_0401_REV [cytosol] -> AMP [cytosol] + gamma-linolenoyl-CoA [cytosol] + PPi [cytosol] | several | - | ACSL4 | -
HMR_0401_REVNo2: (reversible) (No2) | 0.0095785 prot_O95573 [extracellular] + pmet_HMR_0401_REV [cytosol] -> AMP [cytosol] + gamma-linolenoyl-CoA [cytosol] + PPi [cytosol] | several | - | ACSL3 | -
HMR_0401_REVNo3: (reversible) (No3) | 0.0095785 prot_O14975 [extracellular] + pmet_HMR_0401_REV [cytosol] -> AMP [cytosol] + gamma-linolenoyl-CoA [cytosol] + PPi [cytosol] | several | - | SLC27A2 | -
HMR_0401_REVNo4: (reversible) (No4) | 0.0095785 prot_P33121 [extracellular] + pmet_HMR_0401_REV [cytosol] -> AMP [cytosol] + gamma-linolenoyl-CoA [cytosol] + PPi [cytosol] | several | - | ACSL1 | -
HMR_0401_REVNo5: (reversible) (No5) | 0.0095785 prot_Q9ULC5 [extracellular] + pmet_HMR_0401_REV [cytosol] -> AMP [cytosol] + gamma-linolenoyl-CoA [cytosol] + PPi [cytosol] | several | - | ACSL5 | -
HMR_0401No2: (No2) | 0.00023148 prot_O95573 [extracellular] + pmet_HMR_0401 [cytosol] -> ATP [cytosol] + CoA [cytosol] + gamma-linolenate [cytosol] | several | - | ACSL3 | -
HMR_0401No3: (No3) | 0.00023148 prot_O14975 [extracellular] + pmet_HMR_0401 [cytosol] -> ATP [cytosol] + CoA [cytosol] + gamma-linolenate [cytosol] | several | - | SLC27A2 | -
HMR_0401No4: (No4) | 0.00023148 prot_P33121 [extracellular] + pmet_HMR_0401 [cytosol] -> ATP [cytosol] + CoA [cytosol] + gamma-linolenate [cytosol] | several | - | ACSL1 | -
HMR_0401No5: (No5) | 0.00023148 prot_Q9ULC5 [extracellular] + pmet_HMR_0401 [cytosol] -> ATP [cytosol] + CoA [cytosol] + gamma-linolenate [cytosol] | several | - | ACSL5 | -
arm_HMR_0405: (arm) | AMP + dihomo-gamma-linolenoyl-CoA + PPi -> pmet_HMR_0405 | cytosol | - | ACSL4 or ACSL3 or SLC27A2 or ACSL1 or ACSL5 | -
HMR_0405No1: (No1) | 0.00023148 prot_O60488 [extracellular] + pmet_HMR_0405 [cytosol] -> ATP [cytosol] + CoA [cytosol] + dihomo-gamma-linolenate [cytosol] | several | - | ACSL4 | -
arm_HMR_0405_REV: (reversible) (arm) | ATP + CoA + dihomo-gamma-linolenate -> pmet_HMR_0405_REV | cytosol | - | ACSL4 or ACSL3 or SLC27A2 or ACSL1 or ACSL5 | -
HMR_0405_REVNo1: (reversible) (No1) | 0.0095785 prot_O60488 [extracellular] + pmet_HMR_0405_REV [cytosol] -> AMP [cytosol] + dihomo-gamma-linolenoyl-CoA [cytosol] + PPi [cytosol] | several | - | ACSL4 | -
HMR_0405_REVNo2: (reversible) (No2) | 0.0095785 prot_O95573 [extracellular] + pmet_HMR_0405_REV [cytosol] -> AMP [cytosol] + dihomo-gamma-linolenoyl-CoA [cytosol] + PPi [cytosol] | several | - | ACSL3 | -
HMR_0405_REVNo3: (reversible) (No3) | 0.0095785 prot_O14975 [extracellular] + pmet_HMR_0405_REV [cytosol] -> AMP [cytosol] + dihomo-gamma-linolenoyl-CoA [cytosol] + PPi [cytosol] | several | - | SLC27A2 | -
HMR_0405_REVNo4: (reversible) (No4) | 0.0095785 prot_P33121 [extracellular] + pmet_HMR_0405_REV [cytosol] -> AMP [cytosol] + dihomo-gamma-linolenoyl-CoA [cytosol] + PPi [cytosol] | several | - | ACSL1 | -
HMR_0405_REVNo5: (reversible) (No5) | 0.0095785 prot_Q9ULC5 [extracellular] + pmet_HMR_0405_REV [cytosol] -> AMP [cytosol] + dihomo-gamma-linolenoyl-CoA [cytosol] + PPi [cytosol] | several | - | ACSL5 | -
HMR_0405No2: (No2) | 0.00023148 prot_O95573 [extracellular] + pmet_HMR_0405 [cytosol] -> ATP [cytosol] + CoA [cytosol] + dihomo-gamma-linolenate [cytosol] | several | - | ACSL3 | -
HMR_0405No3: (No3) | 0.00023148 prot_O14975 [extracellular] + pmet_HMR_0405 [cytosol] -> ATP [cytosol] + CoA [cytosol] + dihomo-gamma-linolenate [cytosol] | several | - | SLC27A2 | -
HMR_0405No4: (No4) | 0.00023148 prot_P33121 [extracellular] + pmet_HMR_0405 [cytosol] -> ATP [cytosol] + CoA [cytosol] + dihomo-gamma-linolenate [cytosol] | several | - | ACSL1 | -
HMR_0405No5: (No5) | 0.00023148 prot_Q9ULC5 [extracellular] + pmet_HMR_0405 [cytosol] -> ATP [cytosol] + CoA [cytosol] + dihomo-gamma-linolenate [cytosol] | several | - | ACSL5 | -
arm_HMR_0409: (arm) | AMP + arachidonyl-CoA + PPi -> pmet_HMR_0409 | cytosol | - | ACSL4 or ACSL3 or SLC27A2 or ACSL1 or ACSL5 | -
HMR_0409No1: (No1) | 0.00023148 prot_O60488 [extracellular] + pmet_HMR_0409 [cytosol] -> arachidonate [cytosol] + ATP [cytosol] + CoA [cytosol] | several | - | ACSL4 | -
arm_HMR_0409_REV: (reversible) (arm) | arachidonate + ATP + CoA -> pmet_HMR_0409_REV | cytosol | - | ACSL4 or ACSL3 or SLC27A2 or ACSL1 or ACSL5 | -
HMR_0409_REVNo1: (reversible) (No1) | 0.0095785 prot_O60488 [extracellular] + pmet_HMR_0409_REV [cytosol] -> AMP [cytosol] + arachidonyl-CoA [cytosol] + PPi [cytosol] | several | - | ACSL4 | -
HMR_0409_REVNo2: (reversible) (No2) | 0.0095785 prot_O95573 [extracellular] + pmet_HMR_0409_REV [cytosol] -> AMP [cytosol] + arachidonyl-CoA [cytosol] + PPi [cytosol] | several | - | ACSL3 | -
HMR_0409_REVNo3: (reversible) (No3) | 0.0095785 prot_O14975 [extracellular] + pmet_HMR_0409_REV [cytosol] -> AMP [cytosol] + arachidonyl-CoA [cytosol] + PPi [cytosol] | several | - | SLC27A2 | -
HMR_0409_REVNo4: (reversible) (No4) | 0.0095785 prot_P33121 [extracellular] + pmet_HMR_0409_REV [cytosol] -> AMP [cytosol] + arachidonyl-CoA [cytosol] + PPi [cytosol] | several | - | ACSL1 | -
HMR_0409_REVNo5: (reversible) (No5) | 0.0095785 prot_Q9ULC5 [extracellular] + pmet_HMR_0409_REV [cytosol] -> AMP [cytosol] + arachidonyl-CoA [cytosol] + PPi [cytosol] | several | - | ACSL5 | -
HMR_0409No2: (No2) | 0.00023148 prot_O95573 [extracellular] + pmet_HMR_0409 [cytosol] -> arachidonate [cytosol] + ATP [cytosol] + CoA [cytosol] | several | - | ACSL3 | -
HMR_0409No3: (No3) | 0.00023148 prot_O14975 [extracellular] + pmet_HMR_0409 [cytosol] -> arachidonate [cytosol] + ATP [cytosol] + CoA [cytosol] | several | - | SLC27A2 | -
HMR_0409No4: (No4) | 0.00023148 prot_P33121 [extracellular] + pmet_HMR_0409 [cytosol] -> arachidonate [cytosol] + ATP [cytosol] + CoA [cytosol] | several | - | ACSL1 | -
HMR_0409No5: (No5) | 0.00023148 prot_Q9ULC5 [extracellular] + pmet_HMR_0409 [cytosol] -> arachidonate [cytosol] + ATP [cytosol] + CoA [cytosol] | several | - | ACSL5 | -
arm_HMR_0413: (arm) | (7Z,10Z,13Z,16Z)-docosatetraenoyl-CoA + AMP + PPi -> pmet_HMR_0413 | cytosol | - | ACSL4 or ACSL3 or SLC27A2 or ACSL1 or ACSL5 | -
HMR_0413No1: (No1) | 0.00023148 prot_O60488 [extracellular] + pmet_HMR_0413 [cytosol] -> adrenic acid [cytosol] + ATP [cytosol] + CoA [cytosol] | several | - | ACSL4 | -
arm_HMR_0413_REV: (reversible) (arm) | adrenic acid + ATP + CoA -> pmet_HMR_0413_REV | cytosol | - | ACSL4 or ACSL3 or SLC27A2 or ACSL1 or ACSL5 | -
HMR_0413_REVNo1: (reversible) (No1) | 0.0095785 prot_O60488 [extracellular] + pmet_HMR_0413_REV [cytosol] -> (7Z,10Z,13Z,16Z)-docosatetraenoyl-CoA [cytosol] + AMP [cytosol] + PPi [cytosol] | several | - | ACSL4 | -
HMR_0413_REVNo2: (reversible) (No2) | 0.0095785 prot_O95573 [extracellular] + pmet_HMR_0413_REV [cytosol] -> (7Z,10Z,13Z,16Z)-docosatetraenoyl-CoA [cytosol] + AMP [cytosol] + PPi [cytosol] | several | - | ACSL3 | -
HMR_0413_REVNo3: (reversible) (No3) | 0.0095785 prot_O14975 [extracellular] + pmet_HMR_0413_REV [cytosol] -> (7Z,10Z,13Z,16Z)-docosatetraenoyl-CoA [cytosol] + AMP [cytosol] + PPi [cytosol] | several | - | SLC27A2 | -
HMR_0413_REVNo4: (reversible) (No4) | 0.0095785 prot_P33121 [extracellular] + pmet_HMR_0413_REV [cytosol] -> (7Z,10Z,13Z,16Z)-docosatetraenoyl-CoA [cytosol] + AMP [cytosol] + PPi [cytosol] | several | - | ACSL1 | -
HMR_0413_REVNo5: (reversible) (No5) | 0.0095785 prot_Q9ULC5 [extracellular] + pmet_HMR_0413_REV [cytosol] -> (7Z,10Z,13Z,16Z)-docosatetraenoyl-CoA [cytosol] + AMP [cytosol] + PPi [cytosol] | several | - | ACSL5 | -
HMR_0413No2: (No2) | 0.00023148 prot_O95573 [extracellular] + pmet_HMR_0413 [cytosol] -> adrenic acid [cytosol] + ATP [cytosol] + CoA [cytosol] | several | - | ACSL3 | -
HMR_0413No3: (No3) | 0.00023148 prot_O14975 [extracellular] + pmet_HMR_0413 [cytosol] -> adrenic acid [cytosol] + ATP [cytosol] + CoA [cytosol] | several | - | SLC27A2 | -
HMR_0413No4: (No4) | 0.00023148 prot_P33121 [extracellular] + pmet_HMR_0413 [cytosol] -> adrenic acid [cytosol] + ATP [cytosol] + CoA [cytosol] | several | - | ACSL1 | -
HMR_0413No5: (No5) | 0.00023148 prot_Q9ULC5 [extracellular] + pmet_HMR_0413 [cytosol] -> adrenic acid [cytosol] + ATP [cytosol] + CoA [cytosol] | several | - | ACSL5 | -
arm_HMR_0417: (arm) | (9Z,12Z,15Z,18Z)-TTA + ATP + CoA -> pmet_HMR_0417 | cytosol | - | ACSL4 or ACSL3 or SLC27A2 or ACSL1 or ACSL5 | -
HMR_0417No1: (No1) | 0.0095785 prot_O60488 [extracellular] + pmet_HMR_0417 [cytosol] -> (9Z,12Z,15Z,18Z)-tetracosatetraenoyl-CoA [cytosol] + AMP [cytosol] + PPi [cytosol] | several | - | ACSL4 | -
arm_HMR_0417_REV: (reversible) (arm) | (9Z,12Z,15Z,18Z)-tetracosatetraenoyl-CoA + AMP + PPi -> pmet_HMR_0417_REV | cytosol | - | ACSL4 or ACSL3 or SLC27A2 or ACSL1 or ACSL5 | -
HMR_0417_REVNo1: (reversible) (No1) | 0.00023148 prot_O60488 [extracellular] + pmet_HMR_0417_REV [cytosol] -> (9Z,12Z,15Z,18Z)-TTA [cytosol] + ATP [cytosol] + CoA [cytosol] | several | - | ACSL4 | -
HMR_0417_REVNo2: (reversible) (No2) | 0.00023148 prot_O95573 [extracellular] + pmet_HMR_0417_REV [cytosol] -> (9Z,12Z,15Z,18Z)-TTA [cytosol] + ATP [cytosol] + CoA [cytosol] | several | - | ACSL3 | -
HMR_0417_REVNo3: (reversible) (No3) | 0.00023148 prot_O14975 [extracellular] + pmet_HMR_0417_REV [cytosol] -> (9Z,12Z,15Z,18Z)-TTA [cytosol] + ATP [cytosol] + CoA [cytosol] | several | - | SLC27A2 | -
HMR_0417_REVNo4: (reversible) (No4) | 0.00023148 prot_P33121 [extracellular] + pmet_HMR_0417_REV [cytosol] -> (9Z,12Z,15Z,18Z)-TTA [cytosol] + ATP [cytosol] + CoA [cytosol] | several | - | ACSL1 | -
HMR_0417_REVNo5: (reversible) (No5) | 0.00023148 prot_Q9ULC5 [extracellular] + pmet_HMR_0417_REV [cytosol] -> (9Z,12Z,15Z,18Z)-TTA [cytosol] + ATP [cytosol] + CoA [cytosol] | several | - | ACSL5 | -
HMR_0417No2: (No2) | 0.0095785 prot_O95573 [extracellular] + pmet_HMR_0417 [cytosol] -> (9Z,12Z,15Z,18Z)-tetracosatetraenoyl-CoA [cytosol] + AMP [cytosol] + PPi [cytosol] | several | - | ACSL3 | -
HMR_0417No3: (No3) | 0.0095785 prot_O14975 [extracellular] + pmet_HMR_0417 [cytosol] -> (9Z,12Z,15Z,18Z)-tetracosatetraenoyl-CoA [cytosol] + AMP [cytosol] + PPi [cytosol] | several | - | SLC27A2 | -
HMR_0417No4: (No4) | 0.0095785 prot_P33121 [extracellular] + pmet_HMR_0417 [cytosol] -> (9Z,12Z,15Z,18Z)-tetracosatetraenoyl-CoA [cytosol] + AMP [cytosol] + PPi [cytosol] | several | - | ACSL1 | -
HMR_0417No5: (No5) | 0.0095785 prot_Q9ULC5 [extracellular] + pmet_HMR_0417 [cytosol] -> (9Z,12Z,15Z,18Z)-tetracosatetraenoyl-CoA [cytosol] + AMP [cytosol] + PPi [cytosol] | several | - | ACSL5 | -
arm_HMR_0421: (arm) | (6Z,9Z,12Z,15Z,18Z)-TPA + ATP + CoA -> pmet_HMR_0421 | cytosol | - | ACSL4 or ACSL3 or SLC27A2 or ACSL1 or ACSL5 | -
HMR_0421No1: (No1) | 0.0095785 prot_O60488 [extracellular] + pmet_HMR_0421 [cytosol] -> (6Z,9Z,12Z,15Z,18Z)-tetracosapentaenoyl-CoA [cytosol] + AMP [cytosol] + PPi [cytosol] | several | - | ACSL4 | -
arm_HMR_0421_REV: (reversible) (arm) | (6Z,9Z,12Z,15Z,18Z)-tetracosapentaenoyl-CoA + AMP + PPi -> pmet_HMR_0421_REV | cytosol | - | ACSL4 or ACSL3 or SLC27A2 or ACSL1 or ACSL5 | -
HMR_0421_REVNo1: (reversible) (No1) | 0.00023148 prot_O60488 [extracellular] + pmet_HMR_0421_REV [cytosol] -> (6Z,9Z,12Z,15Z,18Z)-TPA [cytosol] + ATP [cytosol] + CoA [cytosol] | several | - | ACSL4 | -
HMR_0421_REVNo2: (reversible) (No2) | 0.00023148 prot_O95573 [extracellular] + pmet_HMR_0421_REV [cytosol] -> (6Z,9Z,12Z,15Z,18Z)-TPA [cytosol] + ATP [cytosol] + CoA [cytosol] | several | - | ACSL3 | -
HMR_0421_REVNo3: (reversible) (No3) | 0.00023148 prot_O14975 [extracellular] + pmet_HMR_0421_REV [cytosol] -> (6Z,9Z,12Z,15Z,18Z)-TPA [cytosol] + ATP [cytosol] + CoA [cytosol] | several | - | SLC27A2 | -
HMR_0421_REVNo4: (reversible) (No4) | 0.00023148 prot_P33121 [extracellular] + pmet_HMR_0421_REV [cytosol] -> (6Z,9Z,12Z,15Z,18Z)-TPA [cytosol] + ATP [cytosol] + CoA [cytosol] | several | - | ACSL1 | -
HMR_0421_REVNo5: (reversible) (No5) | 0.00023148 prot_Q9ULC5 [extracellular] + pmet_HMR_0421_REV [cytosol] -> (6Z,9Z,12Z,15Z,18Z)-TPA [cytosol] + ATP [cytosol] + CoA [cytosol] | several | - | ACSL5 | -
HMR_0421No2: (No2) | 0.0095785 prot_O95573 [extracellular] + pmet_HMR_0421 [cytosol] -> (6Z,9Z,12Z,15Z,18Z)-tetracosapentaenoyl-CoA [cytosol] + AMP [cytosol] + PPi [cytosol] | several | - | ACSL3 | -
HMR_0421No3: (No3) | 0.0095785 prot_O14975 [extracellular] + pmet_HMR_0421 [cytosol] -> (6Z,9Z,12Z,15Z,18Z)-tetracosapentaenoyl-CoA [cytosol] + AMP [cytosol] + PPi [cytosol] | several | - | SLC27A2 | -
HMR_0421No4: (No4) | 0.0095785 prot_P33121 [extracellular] + pmet_HMR_0421 [cytosol] -> (6Z,9Z,12Z,15Z,18Z)-tetracosapentaenoyl-CoA [cytosol] + AMP [cytosol] + PPi [cytosol] | several | - | ACSL1 | -
HMR_0421No5: (No5) | 0.0095785 prot_Q9ULC5 [extracellular] + pmet_HMR_0421 [cytosol] -> (6Z,9Z,12Z,15Z,18Z)-tetracosapentaenoyl-CoA [cytosol] + AMP [cytosol] + PPi [cytosol] | several | - | ACSL5 | -
arm_HMR_0425: (arm) | (4Z,7Z,10Z,13Z,16Z)-DPA + ATP + CoA -> pmet_HMR_0425 | cytosol | - | ACSL4 or ACSL3 or SLC27A2 or ACSL1 or ACSL5 | -
HMR_0425No1: (No1) | 0.0095785 prot_O60488 [extracellular] + pmet_HMR_0425 [cytosol] -> (4Z,7Z,10Z,13Z,16Z)-docosapentaenoyl-CoA [cytosol] + AMP [cytosol] + PPi [cytosol] | several | - | ACSL4 | -
arm_HMR_0425_REV: (reversible) (arm) | (4Z,7Z,10Z,13Z,16Z)-docosapentaenoyl-CoA + AMP + PPi -> pmet_HMR_0425_REV | cytosol | - | ACSL4 or ACSL3 or SLC27A2 or ACSL1 or ACSL5 | -
HMR_0425_REVNo1: (reversible) (No1) | 0.00023148 prot_O60488 [extracellular] + pmet_HMR_0425_REV [cytosol] -> (4Z,7Z,10Z,13Z,16Z)-DPA [cytosol] + ATP [cytosol] + CoA [cytosol] | several | - | ACSL4 | -
HMR_0425_REVNo2: (reversible) (No2) | 0.00023148 prot_O95573 [extracellular] + pmet_HMR_0425_REV [cytosol] -> (4Z,7Z,10Z,13Z,16Z)-DPA [cytosol] + ATP [cytosol] + CoA [cytosol] | several | - | ACSL3 | -
HMR_0425_REVNo3: (reversible) (No3) | 0.00023148 prot_O14975 [extracellular] + pmet_HMR_0425_REV [cytosol] -> (4Z,7Z,10Z,13Z,16Z)-DPA [cytosol] + ATP [cytosol] + CoA [cytosol] | several | - | SLC27A2 | -
HMR_0425_REVNo4: (reversible) (No4) | 0.00023148 prot_P33121 [extracellular] + pmet_HMR_0425_REV [cytosol] -> (4Z,7Z,10Z,13Z,16Z)-DPA [cytosol] + ATP [cytosol] + CoA [cytosol] | several | - | ACSL1 | -
HMR_0425_REVNo5: (reversible) (No5) | 0.00023148 prot_Q9ULC5 [extracellular] + pmet_HMR_0425_REV [cytosol] -> (4Z,7Z,10Z,13Z,16Z)-DPA [cytosol] + ATP [cytosol] + CoA [cytosol] | several | - | ACSL5 | -
HMR_0425No2: (No2) | 0.0095785 prot_O95573 [extracellular] + pmet_HMR_0425 [cytosol] -> (4Z,7Z,10Z,13Z,16Z)-docosapentaenoyl-CoA [cytosol] + AMP [cytosol] + PPi [cytosol] | several | - | ACSL3 | -
HMR_0425No3: (No3) | 0.0095785 prot_O14975 [extracellular] + pmet_HMR_0425 [cytosol] -> (4Z,7Z,10Z,13Z,16Z)-docosapentaenoyl-CoA [cytosol] + AMP [cytosol] + PPi [cytosol] | several | - | SLC27A2 | -
HMR_0425No4: (No4) | 0.0095785 prot_P33121 [extracellular] + pmet_HMR_0425 [cytosol] -> (4Z,7Z,10Z,13Z,16Z)-docosapentaenoyl-CoA [cytosol] + AMP [cytosol] + PPi [cytosol] | several | - | ACSL1 | -
HMR_0425No5: (No5) | 0.0095785 prot_Q9ULC5 [extracellular] + pmet_HMR_0425 [cytosol] -> (4Z,7Z,10Z,13Z,16Z)-docosapentaenoyl-CoA [cytosol] + AMP [cytosol] + PPi [cytosol] | several | - | ACSL5 | -
arm_HMR_0429: (arm) | (11Z,14Z)-eicosadienoic acid + ATP + CoA -> pmet_HMR_0429 | cytosol | - | ACSL4 or ACSL3 or SLC27A2 or ACSL1 or ACSL5 | -
HMR_0429No1: (No1) | 0.0095785 prot_O60488 [extracellular] + pmet_HMR_0429 [cytosol] -> (11Z,14Z)-eicosadienoyl-CoA [cytosol] + AMP [cytosol] + PPi [cytosol] | several | - | ACSL4 | -
arm_HMR_0429_REV: (reversible) (arm) | (11Z,14Z)-eicosadienoyl-CoA + AMP + PPi -> pmet_HMR_0429_REV | cytosol | - | ACSL4 or ACSL3 or SLC27A2 or ACSL1 or ACSL5 | -
HMR_0429_REVNo1: (reversible) (No1) | 0.00023148 prot_O60488 [extracellular] + pmet_HMR_0429_REV [cytosol] -> (11Z,14Z)-eicosadienoic acid [cytosol] + ATP [cytosol] + CoA [cytosol] | several | - | ACSL4 | -
HMR_0429_REVNo2: (reversible) (No2) | 0.00023148 prot_O95573 [extracellular] + pmet_HMR_0429_REV [cytosol] -> (11Z,14Z)-eicosadienoic acid [cytosol] + ATP [cytosol] + CoA [cytosol] | several | - | ACSL3 | -
HMR_0429_REVNo3: (reversible) (No3) | 0.00023148 prot_O14975 [extracellular] + pmet_HMR_0429_REV [cytosol] -> (11Z,14Z)-eicosadienoic acid [cytosol] + ATP [cytosol] + CoA [cytosol] | several | - | SLC27A2 | -
HMR_0429_REVNo4: (reversible) (No4) | 0.00023148 prot_P33121 [extracellular] + pmet_HMR_0429_REV [cytosol] -> (11Z,14Z)-eicosadienoic acid [cytosol] + ATP [cytosol] + CoA [cytosol] | several | - | ACSL1 | -
HMR_0429_REVNo5: (reversible) (No5) | 0.00023148 prot_Q9ULC5 [extracellular] + pmet_HMR_0429_REV [cytosol] -> (11Z,14Z)-eicosadienoic acid [cytosol] + ATP [cytosol] + CoA [cytosol] | several | - | ACSL5 | -
HMR_0429No2: (No2) | 0.0095785 prot_O95573 [extracellular] + pmet_HMR_0429 [cytosol] -> (11Z,14Z)-eicosadienoyl-CoA [cytosol] + AMP [cytosol] + PPi [cytosol] | several | - | ACSL3 | -
HMR_0429No3: (No3) | 0.0095785 prot_O14975 [extracellular] + pmet_HMR_0429 [cytosol] -> (11Z,14Z)-eicosadienoyl-CoA [cytosol] + AMP [cytosol] + PPi [cytosol] | several | - | SLC27A2 | -
HMR_0429No4: (No4) | 0.0095785 prot_P33121 [extracellular] + pmet_HMR_0429 [cytosol] -> (11Z,14Z)-eicosadienoyl-CoA [cytosol] + AMP [cytosol] + PPi [cytosol] | several | - | ACSL1 | -
HMR_0429No5: (No5) | 0.0095785 prot_Q9ULC5 [extracellular] + pmet_HMR_0429 [cytosol] -> (11Z,14Z)-eicosadienoyl-CoA [cytosol] + AMP [cytosol] + PPi [cytosol] | several | - | ACSL5 | -
arm_HMR_0433: (arm) | (13Z,16Z)-docosadienoic acid + ATP + CoA -> pmet_HMR_0433 | cytosol | - | ACSL4 or ACSL3 or SLC27A2 or ACSL1 or ACSL5 | -
HMR_0433No1: (No1) | 0.0095785 prot_O60488 [extracellular] + pmet_HMR_0433 [cytosol] -> (13Z,16Z)-docosadienoyl-CoA [cytosol] + AMP [cytosol] + PPi [cytosol] | several | - | ACSL4 | -
arm_HMR_0433_REV: (reversible) (arm) | (13Z,16Z)-docosadienoyl-CoA + AMP + PPi -> pmet_HMR_0433_REV | cytosol | - | ACSL4 or ACSL3 or SLC27A2 or ACSL1 or ACSL5 | -
HMR_0433_REVNo1: (reversible) (No1) | 0.00023148 prot_O60488 [extracellular] + pmet_HMR_0433_REV [cytosol] -> (13Z,16Z)-docosadienoic acid [cytosol] + ATP [cytosol] + CoA [cytosol] | several | - | ACSL4 | -
HMR_0433_REVNo2: (reversible) (No2) | 0.00023148 prot_O95573 [extracellular] + pmet_HMR_0433_REV [cytosol] -> (13Z,16Z)-docosadienoic acid [cytosol] + ATP [cytosol] + CoA [cytosol] | several | - | ACSL3 | -
HMR_0433_REVNo3: (reversible) (No3) | 0.00023148 prot_O14975 [extracellular] + pmet_HMR_0433_REV [cytosol] -> (13Z,16Z)-docosadienoic acid [cytosol] + ATP [cytosol] + CoA [cytosol] | several | - | SLC27A2 | -
HMR_0433_REVNo4: (reversible) (No4) | 0.00023148 prot_P33121 [extracellular] + pmet_HMR_0433_REV [cytosol] -> (13Z,16Z)-docosadienoic acid [cytosol] + ATP [cytosol] + CoA [cytosol] | several | - | ACSL1 | -
HMR_0433_REVNo5: (reversible) (No5) | 0.00023148 prot_Q9ULC5 [extracellular] + pmet_HMR_0433_REV [cytosol] -> (13Z,16Z)-docosadienoic acid [cytosol] + ATP [cytosol] + CoA [cytosol] | several | - | ACSL5 | -
HMR_0433No2: (No2) | 0.0095785 prot_O95573 [extracellular] + pmet_HMR_0433 [cytosol] -> (13Z,16Z)-docosadienoyl-CoA [cytosol] + AMP [cytosol] + PPi [cytosol] | several | - | ACSL3 | -
HMR_0433No3: (No3) | 0.0095785 prot_O14975 [extracellular] + pmet_HMR_0433 [cytosol] -> (13Z,16Z)-docosadienoyl-CoA [cytosol] + AMP [cytosol] + PPi [cytosol] | several | - | SLC27A2 | -
HMR_0433No4: (No4) | 0.0095785 prot_P33121 [extracellular] + pmet_HMR_0433 [cytosol] -> (13Z,16Z)-docosadienoyl-CoA [cytosol] + AMP [cytosol] + PPi [cytosol] | several | - | ACSL1 | -
HMR_0433No5: (No5) | 0.0095785 prot_Q9ULC5 [extracellular] + pmet_HMR_0433 [cytosol] -> (13Z,16Z)-docosadienoyl-CoA [cytosol] + AMP [cytosol] + PPi [cytosol] | several | - | ACSL5 | -
arm_HMR_0437: (arm) | 10,13,16-docosatrienoyl-CoA + AMP + PPi -> pmet_HMR_0437 | cytosol | - | ACSL4 or ACSL3 or SLC27A2 or ACSL1 or ACSL5 | -
HMR_0437No1: (No1) | 0.00023148 prot_O60488 [extracellular] + pmet_HMR_0437 [cytosol] -> 10,13,16-docosatriynoic acid [cytosol] + ATP [cytosol] + CoA [cytosol] | several | - | ACSL4 | -
arm_HMR_0437_REV: (reversible) (arm) | 10,13,16-docosatriynoic acid + ATP + CoA -> pmet_HMR_0437_REV | cytosol | - | ACSL4 or ACSL3 or SLC27A2 or ACSL1 or ACSL5 | -
HMR_0437_REVNo1: (reversible) (No1) | 0.0095785 prot_O60488 [extracellular] + pmet_HMR_0437_REV [cytosol] -> 10,13,16-docosatrienoyl-CoA [cytosol] + AMP [cytosol] + PPi [cytosol] | several | - | ACSL4 | -
HMR_0437_REVNo2: (reversible) (No2) | 0.0095785 prot_O95573 [extracellular] + pmet_HMR_0437_REV [cytosol] -> 10,13,16-docosatrienoyl-CoA [cytosol] + AMP [cytosol] + PPi [cytosol] | several | - | ACSL3 | -
HMR_0437_REVNo3: (reversible) (No3) | 0.0095785 prot_O14975 [extracellular] + pmet_HMR_0437_REV [cytosol] -> 10,13,16-docosatrienoyl-CoA [cytosol] + AMP [cytosol] + PPi [cytosol] | several | - | SLC27A2 | -
HMR_0437_REVNo4: (reversible) (No4) | 0.0095785 prot_P33121 [extracellular] + pmet_HMR_0437_REV [cytosol] -> 10,13,16-docosatrienoyl-CoA [cytosol] + AMP [cytosol] + PPi [cytosol] | several | - | ACSL1 | -
HMR_0437_REVNo5: (reversible) (No5) | 0.0095785 prot_Q9ULC5 [extracellular] + pmet_HMR_0437_REV [cytosol] -> 10,13,16-docosatrienoyl-CoA [cytosol] + AMP [cytosol] + PPi [cytosol] | several | - | ACSL5 | -
HMR_0437No2: (No2) | 0.00023148 prot_O95573 [extracellular] + pmet_HMR_0437 [cytosol] -> 10,13,16-docosatriynoic acid [cytosol] + ATP [cytosol] + CoA [cytosol] | several | - | ACSL3 | -
HMR_0437No3: (No3) | 0.00023148 prot_O14975 [extracellular] + pmet_HMR_0437 [cytosol] -> 10,13,16-docosatriynoic acid [cytosol] + ATP [cytosol] + CoA [cytosol] | several | - | SLC27A2 | -
HMR_0437No4: (No4) | 0.00023148 prot_P33121 [extracellular] + pmet_HMR_0437 [cytosol] -> 10,13,16-docosatriynoic acid [cytosol] + ATP [cytosol] + CoA [cytosol] | several | - | ACSL1 | -
HMR_0437No5: (No5) | 0.00023148 prot_Q9ULC5 [extracellular] + pmet_HMR_0437 [cytosol] -> 10,13,16-docosatriynoic acid [cytosol] + ATP [cytosol] + CoA [cytosol] | several | - | ACSL5 | -